One subsystem of Generated from BioCyc Pathway/Genome Database (SystemsBioinformatics/pub-data), a genome-scale metabolic model of Lactiplantibacillus plantarum WCFS1: 4 reactions.

reaction | equation | compartment | EC | gene rule | PMID
RXN-14358 | scyllo-inosose + NAD+ → 3-dehydro scyllo-inosose + NADH + H+ | CCO-CYTOSOL | 1.1.1.- | - | -
RXN-14359 | 3-dehydro scyllo-inosose + H2O → 5-dehydro-L-gluconate + H+ | CCO-CYTOSOL | - | - | -
RXN-14360 | 5-dehydro-L-gluconate → D-tagaturonate | CCO-CYTOSOL | 5.3.3.- | - | -
RXN-14362 | D-tagaturonate → D-fructuronate | CCO-CYTOSOL | 5.1.2.7 | - | -

Subsystem: myo-inositol degradation II